One subsystem of sone (cdanielmachado/carveme), a genome-scale metabolic model of Shewanella oneidensis MR-1: 63 reactions and 38 genes.
The model file names no subsystems; reactions are grouped by the subsystem or pathway that their identifiers have in BiGG, VMH, KEGG or MetaCyc, so a group may be only a fragment of its pathway.

reaction | equation | compartment | EC | gene rule | PMID
Acyl-CoA dehydrogenase (butanoyl-CoA) | Butanoyl-CoA + Flavin adenine dinucleotide oxidized <=> Crotonoyl-CoA + Flavin adenine dinucleotide reduced | cytosol | 1.3.99.3 | SO1679 or SO2395 or SO2492 or SO2536 or SO2768 | -
3-hydroxyacyl-CoA dehydratase (3-hydroxybutanoyl-CoA) | (S)-3-Hydroxybutanoyl-CoA <=> Crotonoyl-CoA + H2O | cytosol | 4.2.1.55 | SO0021 or SO1680 or SO3088 or SO3908 | -
Acyl-CoA dehydrogenase (hexanoyl-CoA) | Flavin adenine dinucleotide oxidized + Hexanoyl-CoA (n-C6:0CoA) <=> Flavin adenine dinucleotide reduced + Trans-Hex-2-enoyl-CoA | cytosol | 1.3.99.3 | SO1679 or SO2395 or SO2492 or SO2536 or SO2768 | -
3-hydroxyacyl-CoA dehydratase (3-hydroxyhexanoyl-CoA) | (S)-3-Hydroxyhexanoyl-CoA <=> H2O + Trans-Hex-2-enoyl-CoA | cytosol | 4.2.1.74 | SO0021 or SO1680 or SO3088 or SO3908 | -
Acyl-CoA dehydrogenase (octanoyl-CoA) | Flavin adenine dinucleotide oxidized + Octanoyl-CoA (n-C8:0CoA) <=> Flavin adenine dinucleotide reduced + Trans-Oct-2-enoyl-CoA | cytosol | 1.3.99.3 | SO2395 or SO2492 or SO2536 or SO2768 | -
3-hydroxyacyl-CoA dehydratase (3-hydroxyoctanoyl-CoA) | (S)-3-Hydroxyoctanoyl-CoA <=> H2O + Trans-Oct-2-enoyl-CoA | cytosol | 4.2.1.74 | SO0021 or SO1680 or SO3088 or SO3908 | -
Acyl-CoA dehydrogenase (dodecanoyl-CoA) | Dodecanoyl-CoA (n-C12:0CoA) + Flavin adenine dinucleotide oxidized => Trans-Dodec-2-enoyl-CoA + Flavin adenine dinucleotide reduced | cytosol | 1.3.99.3 | SO2395 or SO2492 or SO2536 or SO2768 | -
3-hydroxyacyl-CoA dehydratase (3-hydroxydodecanoyl-CoA) | (S)-3-Hydroxydodecanoyl-CoA <=> Trans-Dodec-2-enoyl-CoA + H2O | cytosol | 4.2.1.74 | SO0021 or SO1680 or SO3088 or SO3908 | -
Acyl-CoA dehydrogenase (tetradecanoyl-CoA) | Flavin adenine dinucleotide oxidized + Tetradecanoyl-CoA (n-C14:0CoA) <=> Flavin adenine dinucleotide reduced + Trans-Tetradec-2-enoyl-CoA | cytosol | 1.3.99.3 | SO2395 or SO2492 or SO2536 or SO2768 | -
3-cis-2-trans-enoyl-CoA isomerase | Tetradecenoyl-CoA (n-C14:1CoA) <=> Trans-Tetradec-2-enoyl-CoA | cytosol | 5.3.3.8 | SO0021 or SO1680 or SO2123 or SO3908 | -
3-hydroxyacyl-CoA dehydratase (3-hydroxytetradecanoyl-CoA) | (S)-3-Hydroxytetradecanoyl-CoA <=> H2O + Trans-Tetradec-2-enoyl-CoA | cytosol | 4.2.1.74 | SO0021 or SO1680 or SO3088 or SO3908 | -
Acyl-CoA dehydrogenase (octadecanoyl-CoA) | Flavin adenine dinucleotide oxidized + Stearoyl-CoA (n-C18:0CoA) <=> Flavin adenine dinucleotide reduced + Trans-Octadec-2-enoyl-CoA | cytosol | - | SO2395 or SO2536 or SO2768 | -
3-cis-2-trans-enoyl-CoA isomerase | Octadecenoyl-CoA (n-C18:1CoA) <=> Trans-Octadec-2-enoyl-CoA | cytosol | 5.3.3.8 | SO0021 or SO1680 or SO2123 or SO3908 | -
3-hydroxyacyl-CoA dehydratase (3-hydroxyoctadecanoyl-CoA) | (S)-3-Hydroxyoctadecanoyl-CoA <=> H2O + Trans-Octadec-2-enoyl-CoA | cytosol | 4.2.1.134 | SO0021 or SO1680 or SO3088 or SO3908 | -
3-cis-2-trans-enoyl-CoA isomerase | Hexadecenoyl-CoA (n-C16:1CoA) <=> Trans-Hexadec-2-enoyl-CoA | cytosol | 5.3.3.8 | SO0021 or SO1680 or SO2123 or SO3908 | -
Acyl-CoA dehydrogenase (hexadecanoyl-CoA) | Flavin adenine dinucleotide oxidized + Palmitoyl-CoA (n-C16:0CoA) <=> Flavin adenine dinucleotide reduced + Trans-Hexadec-2-enoyl-CoA | cytosol | 1.3.99.3 | SO2395 or SO2492 or SO2536 or SO2768 | -
3-hydroxyacyl-CoA dehydratase (3-hydroxyhexadecanoyl-CoA) | (S)-3-Hydroxyhexadecanoyl-CoA <=> H2O + Trans-Hexadec-2-enoyl-CoA | cytosol | 4.2.1.74 | SO0021 or SO1680 or SO3088 or SO3908 | -
Acetyl-CoA C-acetyltransferase | 2 Acetyl-CoA <=> Acetoacetyl-CoA + Coenzyme A | cytosol | 2.3.1.9 | SO0020 or SO3089 | -
3-hydroxyacyl-CoA dehydrogenase (acetoacetyl-CoA) | Acetoacetyl-CoA + H+ + Nicotinamide adenine dinucleotide - reduced <=> (S)-3-Hydroxybutanoyl-CoA + Nicotinamide adenine dinucleotide | cytosol | 1.1.1.35 | SO0021 or SO3088 | -
3-hydroxyacyl-CoA dehydrogenase (acetoacetyl-CoA) | (S)-3-Hydroxybutanoyl-CoA + Nicotinamide adenine dinucleotide => Acetoacetyl-CoA + H+ + Nicotinamide adenine dinucleotide - reduced | cytosol | 1.1.1.35 | SO0021 or SO2123 or SO3088 | -
3-ketoacyl-CoA thiolase | Acetoacetyl-CoA + Coenzyme A => 2 Acetyl-CoA | cytosol | 2.3.1.9 | SO0020 or SO1677 or SO3089 | -
Acetyl-CoA C-acyltransferase (butanoyl-CoA) (r) | Acetyl-CoA + Butanoyl-CoA <=> 3-Oxohexanoyl-CoA + Coenzyme A | cytosol | 2.3.1.9 | SO0020 or SO3089 | -
3-hydroxyacyl-CoA dehydrogenase (3-oxohexanoyl-CoA) | 3-Oxohexanoyl-CoA + H+ + Nicotinamide adenine dinucleotide - reduced <=> (S)-3-Hydroxyhexanoyl-CoA + Nicotinamide adenine dinucleotide | cytosol | 1.1.1.35 | SO0021 or SO3088 | -
3-hydroxyacyl-CoA dehydrogenase (3-oxohexanoyl-CoA) | (S)-3-Hydroxyhexanoyl-CoA + Nicotinamide adenine dinucleotide => 3-Oxohexanoyl-CoA + H+ + Nicotinamide adenine dinucleotide - reduced | cytosol | 1.1.1.35 | SO0021 or SO2123 or SO3088 | -
Acetyl-CoA C-acyltransferase (hexanoyl-CoA) (r) | Acetyl-CoA + Hexanoyl-CoA (n-C6:0CoA) <=> 3-Oxooctanoyl-CoA + Coenzyme A | cytosol | 2.3.1.9 | SO0020 or SO3089 | -
3-hydroxyacyl-CoA dehydrogenase (3-oxooctanoyl-CoA) | 3-Oxooctanoyl-CoA + H+ + Nicotinamide adenine dinucleotide - reduced <=> (S)-3-Hydroxyoctanoyl-CoA + Nicotinamide adenine dinucleotide | cytosol | 1.1.1.35 | SO0021 or SO3088 | -
3-hydroxyacyl-CoA dehydrogenase (3-oxooctanoyl-CoA) | (S)-3-Hydroxyoctanoyl-CoA + Nicotinamide adenine dinucleotide => 3-Oxooctanoyl-CoA + H+ + Nicotinamide adenine dinucleotide - reduced | cytosol | 1.1.1.35 | SO0021 or SO2123 or SO3088 | -
Acetyl-CoA C-acyltransferase (octanoyl-CoA) (r) | Acetyl-CoA + Octanoyl-CoA (n-C8:0CoA) <=> 3-Oxodecanoyl-CoA + Coenzyme A | cytosol | 2.3.1.9 | SO0020 or SO3089 | -
3-hydroxyacyl-CoA dehydrogenase (3-oxodecanoyl-CoA) | 3-Oxodecanoyl-CoA + H+ + Nicotinamide adenine dinucleotide - reduced <=> (S)-3-Hydroxydecanoyl-CoA + Nicotinamide adenine dinucleotide | cytosol | 1.1.1.35 | SO0021 or SO3088 | -
3-hydroxyacyl-CoA dehydratase (3-hydroxydecanoyl-CoA) | (S)-3-Hydroxydecanoyl-CoA <=> Trans-Dec-2-enoyl-CoA + H2O | cytosol | 4.2.1.74 | SO0021 or SO1680 or SO3088 or SO3908 | -
Acyl-CoA dehydrogenase (decanoyl-CoA) | Decanoyl-CoA (n-C10:0CoA) + Flavin adenine dinucleotide oxidized <=> Trans-Dec-2-enoyl-CoA + Flavin adenine dinucleotide reduced | cytosol | 1.3.99.3 | SO2395 or SO2492 or SO2536 or SO2768 | -
3-hydroxyacyl-CoA dehydrogenase (3-oxodecanoyl-CoA) | (S)-3-Hydroxydecanoyl-CoA + Nicotinamide adenine dinucleotide => 3-Oxodecanoyl-CoA + H+ + Nicotinamide adenine dinucleotide - reduced | cytosol | 1.1.1.35 | SO0021 or SO2123 or SO3088 | -
Acetyl-CoA C-acyltransferase (dodecanoyl-CoA) (r) | Acetyl-CoA + Dodecanoyl-CoA (n-C12:0CoA) <=> 3-Oxotetradecanoyl-CoA + Coenzyme A | cytosol | 2.3.1.9 | SO0020 or SO3089 | -
3-hydroxyacyl-CoA dehydrogenase (3-oxotetradecanoyl-CoA) | 3-Oxotetradecanoyl-CoA + H+ + Nicotinamide adenine dinucleotide - reduced <=> (S)-3-Hydroxytetradecanoyl-CoA + Nicotinamide adenine dinucleotide | cytosol | 1.1.1.35 | SO0021 or SO3088 | -
3-hydroxyacyl-CoA dehydrogenase (3-oxotetradecanoyl-CoA) | (S)-3-Hydroxytetradecanoyl-CoA + Nicotinamide adenine dinucleotide => 3-Oxotetradecanoyl-CoA + H+ + Nicotinamide adenine dinucleotide - reduced | cytosol | 1.1.1.35 | SO0021 or SO2123 or SO3088 | -
Acetyl-CoA C-acyltransferase (tetradecanoyl-CoA) (r) | Acetyl-CoA + Tetradecanoyl-CoA (n-C14:0CoA) <=> 3-Oxohexadecanoyl-CoA + Coenzyme A | cytosol | 2.3.1.9 | SO0020 or SO3089 | -
3-hydroxyacyl-CoA dehydrogenase (3-oxohexadecanoyl-CoA) | 3-Oxohexadecanoyl-CoA + H+ + Nicotinamide adenine dinucleotide - reduced <=> (S)-3-Hydroxyhexadecanoyl-CoA + Nicotinamide adenine dinucleotide | cytosol | 1.1.1.35 | SO0021 or SO3088 | -
3-hydroxyacyl-CoA dehydrogenase (3-oxohexadecanoyl-CoA) | (S)-3-Hydroxyhexadecanoyl-CoA + Nicotinamide adenine dinucleotide => 3-Oxohexadecanoyl-CoA + H+ + Nicotinamide adenine dinucleotide - reduced | cytosol | 1.1.1.35 | SO0021 or SO2123 or SO3088 | -
Acetyl-CoA acyltransferase (hexadecanoyl-CoA), (r) | 3-Oxooctadecanoyl-CoA + Coenzyme A <=> Acetyl-CoA + Palmitoyl-CoA (n-C16:0CoA) | cytosol | - | SO0020 or SO3089 | -
Acetyl-CoA carboxylase | Acetyl-CoA + ATP + Bicarbonate => ADP + H+ + Malonyl-CoA + Phosphate | cytosol | 6.4.1.2 | SO0511 or SO0840 or (SO0214 and SO0840) | -
Malonyl-CoA-ACP transacylase | Acyl carrier protein + Malonyl-CoA <=> Coenzyme A + Malonyl-[acyl-carrier protein] | cytosol | 2.3.1.86 | SO2777 or (SO2775 and SO2777) | -
Fatty acid biosynthesis (n-C12:0) | Acetoacetyl-ACP + 14 H+ + 4 Malonyl-[acyl-carrier protein] + 10 Nicotinamide adenine dinucleotide phosphate - reduced => 4 Acyl carrier protein + 4 CO2 + Dodecanoyl-ACP (n-C12:0ACP) + 5 H2O + 10 Nicotinamide adenine dinucleotide phosphate | cytosol | - | (SO1640 and SO2774 and SO2776) or (SO1640 and SO2776 and SO3072) or (SO1856 and SO2774 and SO2776) or (SO1856 and SO2776 and SO3072) | -
Acetyl-CoA ACP transacylase | Acyl carrier protein + Acetyl-CoA <=> Acetyl-ACP + Coenzyme A | cytosol | 2.3.1.86 | SO1742 or SO2778 or SO2853 or SO3072 or SO4380 or SO4383 or (SO2775 and SO2778) | -
Beta-ketoacyl-ACP synthase | Acetyl-ACP + H+ + Malonyl-[acyl-carrier protein] => Acyl carrier protein + Acetoacetyl-ACP + CO2 | cytosol | 2.3.1.86 | SO1742 or SO2774 or SO2853 or SO2901 or SO3072 or SO4380 or SO4383 | -
Fatty acid biosynthesis (n-C14:0) | Acetoacetyl-ACP + 17 H+ + 5 Malonyl-[acyl-carrier protein] + 12 Nicotinamide adenine dinucleotide phosphate - reduced => 5 Acyl carrier protein + 5 CO2 + 6 H2O + Myristoyl-ACP (n-C14:0ACP) + 12 Nicotinamide adenine dinucleotide phosphate | cytosol | - | SO4383 or (SO1640 and SO2774 and SO2776) or (SO1640 and SO2776 and SO3072) or (SO1856 and SO2774 and SO2776) or (SO1856 and SO2776 and SO3072) | -
Phosphatidic acid synthase (Ecoli) | Glycerol 3-phosphate + 0.14 Cis-hexadec-9-enoyl-[acyl-carrier protein] (n-C16:1) + 0.04 Myristoyl-ACP (n-C14:0ACP) + Cis-octadec-11-enoyl-[acyl-carrier protein] (n-C18:1) + 0.72 Palmitoyl-ACP (n-C16:0ACP) + 0.1 Cis-tetradec-7-enoyl-[acyl-carrier protein] (n-C14:1) => 2 Acyl carrier protein + 0.02 Phosphatidate (E.coli) | cytosol | - | SO0567 and SO4602 | -
CDP-Diacylglycerol synthetase (Ecoli) | CTP + H+ + 0.02 Phosphatidate (E.coli) <=> Diphosphate + 0.02 CDPdiacylglycerol (E coli) | cytosol | - | SO1634 | -
Phosphatidylglycerol synthase (Ecoli) | Glycerol 3-phosphate + 0.02 CDPdiacylglycerol (E coli) <=> CMP + H+ + 0.02 Phosphatidylglycerophosphate (Ecoli) | cytosol | - | SO1862 | -
Phosphatidylglycerol phosphate phosphatase (Ecoli) | H2O + 0.02 Phosphatidylglycerophosphate (Ecoli) => Phosphate + 0.02 Phosphatidylglycerol (Ecoli) | cytosol | 3.1.3.27 | SO3463 or SO4335 | -
Phosphatidylserine syntase (Ecoli) | L-Serine + 0.02 CDPdiacylglycerol (E coli) <=> CMP + H+ + 0.02 Phosphatidylserine (Ecoli) | cytosol | - | SO2390 | -
Phosphatidylserine decarboxylase (Ecoli) | H+ + 0.02 Phosphatidylserine (Ecoli) => CO2 + 0.02 Phosphatidylethanolamine (ecoli) | cytosol | 4.1.1.65 | SO0590 | -
Fatty acid biosynthesis (n-C14:1) | Acetoacetyl-ACP + 16 H+ + 5 Malonyl-[acyl-carrier protein] + 11 Nicotinamide adenine dinucleotide phosphate - reduced => 5 Acyl carrier protein + 5 CO2 + 6 H2O + 11 Nicotinamide adenine dinucleotide phosphate + Cis-tetradec-7-enoyl-[acyl-carrier protein] (n-C14:1) | cytosol | - | SO1640 and SO1856 and SO2776 and SO3072 | -
Fatty acid biosynthesis (n-C16:0) | Acetoacetyl-ACP + 20 H+ + 6 Malonyl-[acyl-carrier protein] + 14 Nicotinamide adenine dinucleotide phosphate - reduced => 6 Acyl carrier protein + 6 CO2 + 7 H2O + 14 Nicotinamide adenine dinucleotide phosphate + Palmitoyl-ACP (n-C16:0ACP) | cytosol | - | SO4383 or (SO1640 and SO2774 and SO2776) or (SO1640 and SO2776 and SO3072) or (SO1856 and SO2774 and SO2776) or (SO1856 and SO2776 and SO3072) | -
Fatty acid biosynthesis (n-C16:1) | Acetoacetyl-ACP + 19 H+ + 6 Malonyl-[acyl-carrier protein] + 13 Nicotinamide adenine dinucleotide phosphate - reduced => 6 Acyl carrier protein + 6 CO2 + 7 H2O + Cis-hexadec-9-enoyl-[acyl-carrier protein] (n-C16:1) + 13 Nicotinamide adenine dinucleotide phosphate | cytosol | - | SO1640 and SO1856 and SO2776 and SO3072 | -
Fatty acid biosynthesis (n-C18:1) | Acetoacetyl-ACP + 22 H+ + 7 Malonyl-[acyl-carrier protein] + 15 Nicotinamide adenine dinucleotide phosphate - reduced => 7 Acyl carrier protein + 7 CO2 + 8 H2O + 15 Nicotinamide adenine dinucleotide phosphate + Cis-octadec-11-enoyl-[acyl-carrier protein] (n-C18:1) | cytosol | - | SO4383 or (SO1640 and SO1856 and SO2774 and SO2776 and SO3072) | -
3-hydroxy-myristoyl-ACP synthesis | Dodecanoyl-ACP (n-C12:0ACP) + 2 H+ + Malonyl-[acyl-carrier protein] + Nicotinamide adenine dinucleotide phosphate - reduced => (R)-3-Hydroxytetradecanoyl-[acyl-carrier protein] + Acyl carrier protein + CO2 + Nicotinamide adenine dinucleotide phosphate | cytosol | - | SO1742 or (SO1742 and SO3263) or (SO2774 and SO2776) or (SO2776 and SO3072) | -
Beta-ketoacyl-ACP synthase (2) | Acetyl-CoA + H+ + Malonyl-[acyl-carrier protein] => Acetoacetyl-ACP + CO2 + Coenzyme A | cytosol | 2.3.1.180 | SO1742 or SO2778 or SO2853 or SO4380 or SO4383 | -
Malonyl-ACP decarboxylase | H+ + Malonyl-[acyl-carrier protein] => Acetyl-ACP + CO2 | cytosol | 4.1.1.87 | SO2853 or SO3072 or SO4380 or SO4383 | -
Acetyl-CoA C-acyltransferase (decanoyl-CoA) (r) | 3-Oxododecanoyl-CoA + Coenzyme A => Acetyl-CoA + Decanoyl-CoA (n-C10:0CoA) | cytosol | 2.3.1.9 | SO0020 or SO3089 | -
3-hydroxyacyl-CoA dehydrogenase (3-oxododecanoyl-CoA) | 3-Oxododecanoyl-CoA + H+ + Nicotinamide adenine dinucleotide - reduced <=> (S)-3-Hydroxydodecanoyl-CoA + Nicotinamide adenine dinucleotide | cytosol | 1.1.1.35 | SO0021 or SO3088 | -
3-hydroxyacyl-CoA dehydrogenase (3-oxododecanoyl-CoA) | (S)-3-Hydroxydodecanoyl-CoA + Nicotinamide adenine dinucleotide => 3-Oxododecanoyl-CoA + H+ + Nicotinamide adenine dinucleotide - reduced | cytosol | 1.1.1.35 | SO0021 or SO2123 or SO3088 | -
3-hydroxyacyl-CoA dehydrogenase (3-oxooctadecanoyl-CoA), peroxisomal | 3-Oxooctadecanoyl-CoA + H+ + Nicotinamide adenine dinucleotide - reduced <=> (S)-3-Hydroxyoctadecanoyl-CoA + Nicotinamide adenine dinucleotide | cytosol | 1.1.1.35 | SO0021 or SO3088 | -
3-hydroxyacyl-CoA dehydrogenase (3-oxooctadecanoyl-CoA) | (S)-3-Hydroxyoctadecanoyl-CoA + Nicotinamide adenine dinucleotide => 3-Oxooctadecanoyl-CoA + H+ + Nicotinamide adenine dinucleotide - reduced | cytosol | 1.1.1.35 | SO0021 or SO2123 or SO3088 | -

Subsystem: Membrane Lipid Metabolism